Plant polysaccharide degradation in Salmonella enterica subsp enterica serovar Typhimurium str STm6
Subsystem of AGORA2 Salmonella enterica subsp enterica serovar Typhimurium str STm6, a genome-scale metabolic model of Salmonella enterica subsp enterica serovar Typhimurium str STm6, version 2.01. It holds 6 reactions and 4 genes.

reaction | equation | compartment | EC | gene rule | PMID
ABGAFT: UDP-apiose:apigenin 7-O-beta-D-glucoside 2-O-beta-D-apiofuranosyltransferase | Apigenin 7-O-beta-D-glucoside + UDP-apiose <=> Apigenin 7-O-[beta-D-apiosyl-(1->2)-beta-D-glucoside] + H+ + UDP | cytosol | - | B575_RS49240 | -
ARABASE3epp: arabinotriose arabinosidase, periplasmatic | Arabinotriose + 2 H2O => 3 L-arabinose | periplasm | - | - | -
ARABPT: ATP:L-arabinose 1-phosphotransferase | L-arabinose + ATP <=> ADP + beta-L-Arabinose 1-phosphate | cytosol | - | WP_000143970.1 or B575_RS32755 | -
GALS3: a-galactosidase (melibiose) | H2O + Melibiose => D-Galactose + D-glucose | cytosol | 3.2.1.22 | B575_RS41420 | -
STYSGH: a-galactosidase (stachyose) | H2O + Stachyose <=> D-Galactose + Raffinose | cytosol | 3.2.1.22 | B575_RS41420 | -
RAFGH: Raffinose galactohydrolase | H2O + Raffinose => D-Galactose + Sucrose | cytosol | 3.2.1.22 | B575_RS41420 | -